# Carbon metabolism - Paenibacillus terrae
KEGG pathway pta01200
Organism: Paenibacillus terrae (Prokaryotes > Bacteria > Bacilli > Paenibacillus)
Derived from the reference map by orthology, which does not show that the pathway is active here.
Class: Pathway map

Carbon metabolism is the most basic aspect of life. This map presents an overall view of central carbon metabolism, where the number of carbons is shown for each compound denoted by a circle, excluding a cofactor (CoA, CoM, THF, or THMPT) that is replaced by an asterisk. The map contains carbon utilization pathways of glycolysis (map00010), pentose phosphate pathway (map00030), and citrate cycle (map00020), and six known carbon fixation pathways (map00710 and map00720) as well as some pathways of methane metabolism (map00680). The six carbon fixation pathways are: (1) reductive pentose phosphate cycle (Calvin cycle) in plants and cyanobacteria that perform oxygenic photosynthesis, (2) reductive citrate cycle in photosynthetic green sulfur bacteria and some chemolithoautotrophs, (3) 3-hydroxypropionate bi-cycle in photosynthetic green nonsulfur bacteria, two variants of 4-hydroxybutyrate pathways in Crenarchaeota called (4) hydroxypropionate-hydroxybutyrate cycle and (5) dicarboxylate-hydroxybutyrate cycle, and (6) reductive acetyl-CoA pathway in methanogenic bacteria.

## Pentose phosphate pathway (Pentose phosphate cycle) (module M00004, complete in this genome)
1. beta-D-Glucose 6-phosphate => D-Glucono-1,5-lactone 6-phosphate. beta-D-Glucose 6-phosphate + NADP+ <=> D-Glucono-1,5-lactone 6-phosphate + NADPH + H+ (R02736, EC 1.1.1.363, 1.1.1.49). Catalysed by glucose-6-phosphate 1-dehydrogenase: HPL003_02025, HPL003_18995. Alternatively: beta-D-Glucose 6-phosphate + NAD+ <=> D-Glucono-1,5-lactone 6-phosphate + NADH + H+ (R10907, EC 1.1.1.363). Catalysed by glucose-6-phosphate 1-dehydrogenase: HPL003_02025, HPL003_18995.
2. D-Glucono-1,5-lactone 6-phosphate => 6-Phospho-D-gluconate. D-Glucono-1,5-lactone 6-phosphate + H2O <=> 6-Phospho-D-gluconate (R02035, EC 3.1.1.31). Catalysed by 6-phosphogluconolactonase: HPL003_10005, HPL003_19020.
3. 6-Phospho-D-gluconate => D-Ribulose 5-phosphate. 6-Phospho-D-gluconate + NADP+ <=> D-Ribulose 5-phosphate + CO2 + NADPH + H+ (R01528, EC 1.1.1.44). Catalysed by 6-phosphogluconate dehydrogenase: HPL003_19000, HPL003_21940, HPL003_24680. Alternatively: 6-Phospho-D-gluconate + NAD+ <=> D-Ribulose 5-phosphate + CO2 + NADH + H+ (R10221, EC 1.1.1.343). Catalysed by 6-phosphogluconate dehydrogenase: HPL003_19000, HPL003_21940, HPL003_24680.
4. D-Ribulose 5-phosphate <=> D-Xylulose 5-phosphate (R01529, EC 5.1.3.1). Catalysed by ribulose-phosphate 3-epimerase: HPL003_10820, HPL003_24415.
5. From the product of step 3: D-Ribulose 5-phosphate <=> D-Ribose 5-phosphate. D-Ribose 5-phosphate <=> D-Ribulose 5-phosphate (R01056, EC 5.3.1.6). Catalysed by ribose 5-phosphate isomerase A: HPL003_17540; ribose 5-phosphate isomerase B: HPL003_10825.
6. D-Ribose 5-phosphate + D-Xylulose 5-phosphate <=> Sedoheptulose 7-phosphate + D-Glyceraldehyde 3-phosphate. Sedoheptulose 7-phosphate + D-Glyceraldehyde 3-phosphate <=> D-Ribose 5-phosphate + D-Xylulose 5-phosphate (R01641, EC 2.2.1.1). Catalysed by transketolase: HPL003_14745, HPL003_16600, HPL003_22140, HPL003_22145.
7. Sedoheptulose 7-phosphate + D-Glyceraldehyde 3-phosphate <=> D-Erythrose 4-phosphate + D-Fructose 6-phosphate (R08575, EC 2.2.1.2). Catalysed by transaldolase: HPL003_17505.
8. D-Erythrose 4-phosphate + D-Xylulose 5-phosphate <=> D-Fructose 6-phosphate + D-Glyceraldehyde 3-phosphate. D-Fructose 6-phosphate + D-Glyceraldehyde 3-phosphate <=> D-Erythrose 4-phosphate + D-Xylulose 5-phosphate (R01067, EC 2.2.1.1). Catalysed by transketolase: HPL003_14745, HPL003_16600, HPL003_22140, HPL003_22145.
9. D-Fructose 6-phosphate <=> alpha-D-Glucose 6-phosphate. alpha-D-Glucose 6-phosphate <=> D-Fructose 6-phosphate (R13199, EC 5.3.1.9). Catalysed by glucose-6-phosphate isomerase: HPL003_14760.
10. alpha-D-Glucose 6-phosphate <=> beta-D-Glucose 6-phosphate (R02739, EC 5.3.1.9). Catalysed by glucose-6-phosphate isomerase: HPL003_14760.

## Glycolysis (Embden-Meyerhof pathway), glucose => pyruvate (module M00001, complete in this genome)
1. alpha-D-Glucose => alpha-D-Glucose 6-phosphate. ATP + alpha-D-Glucose <=> ADP + alpha-D-Glucose 6-phosphate (R01786, EC 2.7.1.2). Catalysed by glucokinase: HPL003_08335, HPL003_09510, HPL003_21845.
2. alpha-D-Glucose 6-phosphate <=> D-Fructose 6-phosphate. Reaction R13199 (HPL003_14760), as in step 9 of module M00004.
3. D-Fructose 6-phosphate => D-Fructose 1,6-bisphosphate. ATP + D-Fructose 6-phosphate <=> ADP + D-Fructose 1,6-bisphosphate (R00756, EC 2.7.1.11). Catalysed by 6-phosphofructokinase 1: HPL003_16965.
4. D-Fructose 1,6-bisphosphate <=> Glycerone phosphate + D-Glyceraldehyde 3-phosphate (R01068, EC 4.1.2.13). Catalysed by fructose-bisphosphate aldolase, class II: HPL003_08160.
5. Glycerone phosphate <=> D-Glyceraldehyde 3-phosphate. D-Glyceraldehyde 3-phosphate <=> Glycerone phosphate (R01015, EC 5.3.1.1). Catalysed by triosephosphate isomerase (TIM): HPL003_08390.
6. D-Glyceraldehyde 3-phosphate <=> 3-Phospho-D-glyceroyl phosphate. D-Glyceraldehyde 3-phosphate + Orthophosphate + NAD+ <=> 3-Phospho-D-glyceroyl phosphate + NADH + H+ (R01061, EC 1.2.1.12). Catalysed by glyceraldehyde 3-phosphate dehydrogenase (phosphorylating): HPL003_02285, HPL003_08380.
7. 3-Phospho-D-glyceroyl phosphate <=> 3-Phospho-D-glycerate. ATP + 3-Phospho-D-glycerate <=> ADP + 3-Phospho-D-glyceroyl phosphate (R01512, EC 2.7.2.3). Catalysed by phosphoglycerate kinase: HPL003_08385.
8. 3-Phospho-D-glycerate <=> 2-Phospho-D-glycerate. 2-Phospho-D-glycerate <=> 3-Phospho-D-glycerate (R01518, EC 5.4.2.11, 5.4.2.12). Catalysed by 2,3-bisphosphoglycerate-dependent phosphoglycerate mutase: gpmA (HPL003_05835), HPL003_07995, HPL003_26410; 2,3-bisphosphoglycerate-independent phosphoglycerate mutase: HPL003_08395.
9. 2-Phospho-D-glycerate <=> Phosphoenolpyruvate. 2-Phospho-D-glycerate <=> Phosphoenolpyruvate + H2O (R00658, EC 4.2.1.11). Catalysed by enolase 1/2/3: HPL003_08400.
10. Phosphoenolpyruvate => Pyruvate. ATP + Pyruvate <=> ADP + Phosphoenolpyruvate (R00200, EC 2.7.1.40). Catalysed by pyruvate kinase: HPL003_09070, HPL003_16170, HPL003_26425.

## Citrate cycle (TCA cycle, Krebs cycle) (module M00009, complete in this genome)
1. Acetyl-CoA + Oxaloacetate <=> Citrate. Citrate + CoA <=> Acetyl-CoA + H2O + Oxaloacetate (R00351, EC 2.3.3.1, 2.3.3.5). Catalysed by citrate synthase: HPL003_16225.
2. Citrate => Isocitrate. Citrate <=> cis-Aconitate + H2O (R01325, EC 4.2.1.3). Catalysed by aconitate hydratase: HPL003_11540. Then: Isocitrate <=> cis-Aconitate + H2O (R01900, EC 4.2.1.3). Catalysed by aconitate hydratase: HPL003_11540. Alternatively: Citrate <=> Isocitrate (R01324, EC 4.2.1.3). Catalysed by aconitate hydratase: HPL003_11540.
3. Isocitrate => 2-Oxoglutarate. Isocitrate + NADP+ <=> Oxalosuccinate + NADPH + H+ (R01899, EC 1.1.1.42). Catalysed by isocitrate dehydrogenase: HPL003_16230. Then: Oxalosuccinate <=> 2-Oxoglutarate + CO2 (R00268, EC 1.1.1.42). Catalysed by isocitrate dehydrogenase: HPL003_16230. Alternatively: Isocitrate + NADP+ <=> 2-Oxoglutarate + CO2 + NADPH + H+ (R00267, EC 1.1.1.42). Catalysed by isocitrate dehydrogenase: HPL003_16230.
4. 2-Oxoglutarate + Enzyme N6-(lipoyl)lysine => [Dihydrolipoyllysine-residue succinyltransferase] S-succinyldihydrolipoyllysine. 2-Oxoglutarate + Thiamin diphosphate <=> 3-Carboxy-1-hydroxypropyl-ThPP + CO2 (R00621, EC 1.2.4.2). Catalysed by 2-oxoglutarate dehydrogenase E1 component: HPL003_15375. Then: 3-Carboxy-1-hydroxypropyl-ThPP + Enzyme N6-(lipoyl)lysine <=> [Dihydrolipoyllysine-residue succinyltransferase] S-succinyldihydrolipoyllysine + Thiamin diphosphate (R03316, EC 1.2.4.2). Catalysed by 2-oxoglutarate dehydrogenase E1 component: HPL003_15375. Alternatively: 2-Oxoglutarate + Enzyme N6-(lipoyl)lysine <=> [Dihydrolipoyllysine-residue succinyltransferase] S-succinyldihydrolipoyllysine + CO2 (R01700, EC 1.2.4.2). Catalysed by 2-oxoglutarate dehydrogenase E1 component: HPL003_15375.
5. [Dihydrolipoyllysine-residue succinyltransferase] S-succinyldihydrolipoyllysine => Succinyl-CoA + Enzyme N6-(dihydrolipoyl)lysine. Succinyl-CoA + Enzyme N6-(dihydrolipoyl)lysine <=> CoA + [Dihydrolipoyllysine-residue succinyltransferase] S-succinyldihydrolipoyllysine (R02570, EC 2.3.1.61). Catalysed by 2-oxoglutarate dehydrogenase E2 component (dihydrolipoamide succinyltransferase): HPL003_15380.
6. Enzyme N6-(dihydrolipoyl)lysine => Enzyme N6-(lipoyl)lysine. Enzyme N6-(dihydrolipoyl)lysine + NAD+ <=> Enzyme N6-(lipoyl)lysine + NADH + H+ (R07618, EC 1.8.1.4). Catalysed by dihydrolipoyl dehydrogenase: HPL003_16435, HPL003_20290, HPL003_23830.
7. Succinyl-CoA <=> Succinate. ATP + Succinate + CoA <=> ADP + Orthophosphate + Succinyl-CoA (R00405, EC 6.2.1.5). Catalysed by succinyl-CoA synthetase alpha subunit: HPL003_18085; succinyl-CoA synthetase beta subunit: HPL003_18080.
8. Succinate <=> Fumarate. Quinone + Succinate <=> Hydroquinone + Fumarate (R02164, EC 1.3.5.1). Catalysed by succinate dehydrogenase flavoprotein subunit: sdhA (HPL003_01280); succinate dehydrogenase iron-sulfur subunit: sdhB (HPL003_01275); succinate dehydrogenase cytochrome b subunit: HPL003_01285.
9. Fumarate <=> (S)-Malate. (S)-Malate <=> Fumarate + H2O (R01082, EC 4.2.1.2). Catalysed by fumarate hydratase, class II: fumC (HPL003_20785).
10. (S)-Malate => Oxaloacetate. (S)-Malate + NAD+ <=> Oxaloacetate + NADH + H+ (R00342, EC 1.1.1.37). Catalysed by malate dehydrogenase: HPL003_16235. Alternatively: (S)-Malate + Quinone <=> Oxaloacetate + Hydroquinone (R00361, EC 1.1.5.4). Catalysed by malate dehydrogenase (quinone): HPL003_06960.

## Formaldehyde assimilation, ribulose monophosphate pathway (module M00345, complete in this genome)
1. D-Ribulose 5-phosphate + Formaldehyde <=> D-arabino-Hex-3-ulose 6-phosphate (R05338, EC 4.1.2.43). Catalysed by 3-hexulose-6-phosphate synthase: HPL003_05880.
2. D-arabino-Hex-3-ulose 6-phosphate <=> D-Fructose 6-phosphate (R05339, EC 5.3.1.27). Catalysed by 6-phospho-3-hexuloisomerase: HPL003_05885.
3. D-Fructose 6-phosphate => D-Fructose 1,6-bisphosphate. Reaction R00756 (HPL003_16965), as in step 3 of module M00001.
4. D-Fructose 1,6-bisphosphate <=> D-Glyceraldehyde 3-phosphate. Reaction R01068 (HPL003_08160), as in step 4 of module M00001.

## Glycine cleavage system (module M00621, complete in this genome)
1. Glycine + Lipoylprotein <=> [Protein]-S8-aminomethyldihydrolipoyllysine + CO2 (R03425, EC 1.4.4.2). Catalysed by glycine cleavage system P protein (glycine dehydrogenase) subunit 1: HPL003_27555; glycine cleavage system P protein (glycine dehydrogenase) subunit 2: HPL003_27560.
2. [Protein]-S8-aminomethyldihydrolipoyllysine + Tetrahydrofolate <=> Dihydrolipoylprotein + 5,10-Methylenetetrahydrofolate + Ammonia (R04125, EC 2.1.2.10). Catalysed by glycine cleavage system T protein (aminomethyltransferase): HPL003_27550.
3. Dihydrolipoylprotein => Lipoylprotein. Dihydrolipoylprotein + NAD+ <=> Lipoylprotein + NADH + H+ (R03815, EC 1.8.1.4). Catalysed by dihydrolipoyl dehydrogenase: HPL003_16435, HPL003_20290, HPL003_23830.
4. From the substrate of step 2: Glycine + Tetrahydrofolate => Ammonia + 5,10-Methylenetetrahydrofolate. Glycine + Tetrahydrofolate + NAD+ <=> 5,10-Methylenetetrahydrofolate + Ammonia + CO2 + NADH + H+ (R01221, EC 1.4.1.27). Catalysed by glycine cleavage system P protein (glycine dehydrogenase) subunit 1: HPL003_27555; glycine cleavage system P protein (glycine dehydrogenase) subunit 2: HPL003_27560; dihydrolipoyl dehydrogenase: HPL003_16435, HPL003_20290, HPL003_23830; glycine cleavage system T protein (aminomethyltransferase): HPL003_27550; glycine cleavage system H protein: HPL003_27545.

## Serine biosynthesis, glycerate-3P => serine (module M00020, complete in this genome)
1. 3-Phospho-D-glycerate => 3-Phosphonooxypyruvate. 3-Phospho-D-glycerate + NAD+ <=> 3-Phosphonooxypyruvate + NADH + H+ (R01513, EC 1.1.1.95). Catalysed by D-3-phosphoglycerate dehydrogenase / 2-oxoglutarate reductase: HPL003_23565.
2. 3-Phosphonooxypyruvate => O-Phospho-L-serine. O-Phospho-L-serine + 2-Oxoglutarate <=> 3-Phosphonooxypyruvate + L-Glutamate (R04173, EC 2.6.1.52). Catalysed by phosphoserine aminotransferase: HPL003_15740.
3. O-Phospho-L-serine => L-Serine. O-Phospho-L-serine + H2O <=> L-Serine + Orthophosphate (R00582, EC 3.1.3.3). Catalysed by phosphoserine phosphatase: HPL003_20110.

## Cysteine biosynthesis, serine => cysteine (module M00021, complete in this genome)
1. L-Serine => O-Acetyl-L-serine. L-Serine + Acetyl-CoA <=> O-Acetyl-L-serine + CoA (R00586, EC 2.3.1.30). Catalysed by serine O-acetyltransferase: HPL003_04010.
2. O-Acetyl-L-serine + Hydrogen sulfide => L-Cysteine. O-Acetyl-L-serine + Hydrogen sulfide <=> L-Cysteine + Acetate (R00897, EC 2.5.1.47). Catalysed by cysteine synthase: HPL003_07805, HPL003_12435.

## Phosphate acetyltransferase-acetate kinase pathway, acetyl-CoA => acetate (module M00579, complete in this genome)
1. Acetyl-CoA <=> Acetyl phosphate. Acetyl-CoA + Orthophosphate <=> CoA + Acetyl phosphate (R00230, EC 2.3.1.8). Catalysed by putative phosphotransacetylase: HPL003_18565.
2. Acetyl phosphate <=> Acetate. ATP + Acetate <=> ADP + Acetyl phosphate (R00315, EC 2.7.2.1). Catalysed by acetate kinase: HPL003_23180.

## Reductive pentose phosphate cycle (Calvin cycle) (module M00165, partly present)
1. CO2 + D-Ribulose 1,5-bisphosphate => 3-Phospho-D-glycerate. Reaction R00024. No gene is listed for this step.
2. 3-Phospho-D-glycerate <=> 3-Phospho-D-glyceroyl phosphate. Reaction R01512 (HPL003_08385), as in step 7 of module M00001.
3. 3-Phospho-D-glyceroyl phosphate <=> D-Glyceraldehyde 3-phosphate. Reaction R01061 (HPL003_02285, HPL003_08380), as in step 6 of module M00001.
4. D-Glyceraldehyde 3-phosphate <=> Glycerone phosphate. Reaction R01015 (HPL003_08390), as in step 5 of module M00001.
5. D-Glyceraldehyde 3-phosphate + Glycerone phosphate <=> D-Fructose 1,6-bisphosphate. Reaction R01068 (HPL003_08160), as in step 4 of module M00001.
6. D-Fructose 1,6-bisphosphate => D-Fructose 6-phosphate. D-Fructose 1,6-bisphosphate + H2O <=> D-Fructose 6-phosphate + Orthophosphate (R00762, EC 3.1.3.11). Catalysed by fructose-1,6-bisphosphatase II: HPL003_19835.
7. D-Fructose 6-phosphate + D-Glyceraldehyde 3-phosphate <=> D-Erythrose 4-phosphate + D-Xylulose 5-phosphate. Reaction R01067 (HPL003_14745, HPL003_16600, HPL003_22140, HPL003_22145), as in step 8 of module M00004.
8. D-Erythrose 4-phosphate + Glycerone phosphate => Sedoheptulose 1,7-bisphosphate. Sedoheptulose 1,7-bisphosphate <=> Glycerone phosphate + D-Erythrose 4-phosphate (R01829, EC 4.1.2.13). Catalysed by fructose-bisphosphate aldolase, class II: HPL003_08160.
9. From the product of step 7: D-Erythrose 4-phosphate + D-Fructose 6-phosphate <=> Sedoheptulose 7-phosphate + D-Glyceraldehyde 3-phosphate. Reaction R08575 (HPL003_17505), as in step 7 of module M00004.
10. From the product of step 8: Sedoheptulose 1,7-bisphosphate => Sedoheptulose 7-phosphate. Reaction R01845. No gene is listed for this step.
11. Sedoheptulose 7-phosphate + D-Glyceraldehyde 3-phosphate <=> D-Ribose 5-phosphate + D-Xylulose 5-phosphate. Reaction R01641 (HPL003_14745, HPL003_16600, HPL003_22140, HPL003_22145), as in step 6 of module M00004.
12. D-Ribose 5-phosphate <=> D-Ribulose 5-phosphate. Reaction R01056 (HPL003_17540, HPL003_10825), as in step 5 of module M00004.
13. From the product of step 11: D-Xylulose 5-phosphate <=> D-Ribulose 5-phosphate. Reaction R01529 (HPL003_10820, HPL003_24415), as in step 4 of module M00004.
14. D-Ribulose 5-phosphate => D-Ribulose 1,5-bisphosphate. Reaction R01523. No gene is listed for this step.

## Reductive citrate cycle (Arnon-Buchanan cycle) (module M00173, partly present)
1. Acetyl-CoA <=> Pyruvate. 2 Reduced ferredoxin + Acetyl-CoA + CO2 + 2 H+ <=> 2 Oxidized ferredoxin + Pyruvate + CoA (R01196, EC 1.2.7.1). Catalysed by pyruvate ferredoxin oxidoreductase alpha subunit: HPL003_23690; pyruvate ferredoxin oxidoreductase gamma subunit: HPL003_23695.
2. Pyruvate => Phosphoenolpyruvate. ATP + Pyruvate + Orthophosphate <=> AMP + Phosphoenolpyruvate + Diphosphate (R00206, EC 2.7.9.1). Catalysed by pyruvate, orthophosphate dikinase: HPL003_08985.
3. Phosphoenolpyruvate => Oxaloacetate. Orthophosphate + Oxaloacetate <=> H2O + Phosphoenolpyruvate + CO2 (R00345, EC 4.1.1.31). Catalysed by phosphoenolpyruvate carboxylase: HPL003_03675.
4. Oxaloacetate <=> (S)-Malate. Reaction R00342 (HPL003_16235), as in step 10 of module M00009.
5. (S)-Malate <=> Fumarate. Reaction R01082 (fumC), as in step 9 of module M00009.
6. Fumarate <=> Succinate. Reaction R02164 (sdhA, sdhB, HPL003_01285), as in step 8 of module M00009.
7. Succinate <=> Succinyl-CoA. Reaction R00405 (HPL003_18085, HPL003_18080), as in step 7 of module M00009.
8. Succinyl-CoA <=> 2-Oxoglutarate. Reaction R01197. No gene is listed for this step.
9. 2-Oxoglutarate <=> Isocitrate. Reaction R00267 (HPL003_16230), as in step 3 of module M00009.
10. Isocitrate => cis-Aconitate. Reaction R01900 (HPL003_11540), as in step 2 of module M00009.
11. cis-Aconitate => Citrate. Reaction R01325 (HPL003_11540), as in step 2 of module M00009.
12. Citrate => (3S)-Citryl-CoA. Reaction R01322. No gene is listed for this step.
13. (3S)-Citryl-CoA => Oxaloacetate + Acetyl-CoA. Reaction R00354. No gene is listed for this step.

## Semi-phosphorylative Entner-Doudoroff pathway, gluconate => glycerate-3P (module M00308, partly present)
1. D-Gluconic acid => 2-Dehydro-3-deoxy-D-gluconate. Reaction R01538. No gene is listed for this step.
2. 2-Dehydro-3-deoxy-D-gluconate => 2-Dehydro-3-deoxy-6-phospho-D-gluconate. ATP + 2-Dehydro-3-deoxy-D-gluconate <=> ADP + 2-Dehydro-3-deoxy-6-phospho-D-gluconate (R01541, EC 2.7.1.45). Catalysed by 2-dehydro-3-deoxygluconokinase: HPL003_05670.
3. 2-Dehydro-3-deoxy-6-phospho-D-gluconate <=> D-Glyceraldehyde 3-phosphate + Pyruvate (R05605, EC 4.1.2.14). Catalysed by 2-dehydro-3-deoxyphosphogluconate aldolase / (4S)-4-hydroxy-2-oxoglutarate aldolase: HPL003_05660, HPL003_08795.
4. D-Glyceraldehyde 3-phosphate <=> 3-Phospho-D-glyceroyl phosphate. Reaction R01061 (HPL003_02285, HPL003_08380), as in step 6 of module M00001.
5. 3-Phospho-D-glyceroyl phosphate <=> 3-Phospho-D-glycerate. Reaction R01512 (HPL003_08385), as in step 7 of module M00001.

## Further reactions
Acetyl-CoA => Malonyl-CoA. ATP + Acetyl-CoA + HCO3- <=> ADP + Orthophosphate + Malonyl-CoA (R00742, EC 6.4.1.2). Catalysed by acetyl-CoA carboxylase, biotin carboxylase subunit: HPL003_24095; acetyl-CoA carboxylase carboxyl transferase subunit alpha: HPL003_16165; acetyl-CoA carboxylase carboxyl transferase subunit beta: HPL003_16160; acetyl-CoA carboxylase biotin carboxyl carrier protein: HPL003_24100.
Acetoacetyl-CoA <=> Acetyl-CoA. 2 Acetyl-CoA <=> CoA + Acetoacetyl-CoA (R00238, EC 2.3.1.9). Catalysed by acetyl-CoA C-acetyltransferase: HPL003_14120.
Hydrogen peroxide => Oxygen. 2 Hydrogen peroxide <=> Oxygen + 2 H2O (R00009, EC 1.11.1.6). Catalysed by catalase: HPL003_20855.
Glycine => L-Serine. 5,10-Methylenetetrahydrofolate + Glycine + H2O <=> Tetrahydrofolate + L-Serine (R00945, EC 2.1.2.1). Catalysed by glycine hydroxymethyltransferase: HPL003_04815.
(S)-Malate <=> Pyruvate. (S)-Malate + NAD+ <=> Pyruvate + CO2 + NADH + H+ (R00214, EC 1.1.1.38). Catalysed by malate dehydrogenase (oxaloacetate-decarboxylating): HPL003_00365, HPL003_03730, HPL003_13150, HPL003_15075, HPL003_21445, HPL003_24765, HPL003_25585, HPL003_27825.
Acetate => Acetyl-CoA. ATP + Acetate + CoA <=> AMP + Diphosphate + Acetyl-CoA (R00235, EC 6.2.1.1). Catalysed by acetyl-CoA synthetase: HPL003_22290, HPL003_24620.
CO2 => Formate. CO2 + Hydrogen <=> Formate (R12754, EC 1.17.98.5). Catalysed by formate dehydrogenase (hydrogenase) / hydrogen-dependent carbon dioxide reductase: HPL003_23040; iron hydrogenase HydA2: HPL003_23050; FeS-containing electron transfer protein: HPL003_23045, HPL003_23055.
Formate + Tetrahydrofolate => 10-Formyltetrahydrofolate. Tetrahydrofolate + Formate + ATP <=> ADP + Orthophosphate + 10-Formyltetrahydrofolate (R00943, EC 6.3.4.3). Catalysed by formate--tetrahydrofolate ligase: HPL003_14445.
10-Formyltetrahydrofolate => 5,10-Methenyltetrahydrofolate. 5,10-Methenyltetrahydrofolate + H2O <=> 10-Formyltetrahydrofolate + H+ (R01655, EC 3.5.4.9). Catalysed by methylenetetrahydrofolate dehydrogenase (NADP+) / methenyltetrahydrofolate cyclohydrolase: HPL003_12320, HPL003_24070; methenyltetrahydrofolate cyclohydrolase: HPL003_12315.
5,10-Methenyltetrahydrofolate => 5,10-Methylenetetrahydrofolate. 5,10-Methylenetetrahydrofolate + NADP+ <=> 5,10-Methenyltetrahydrofolate + NADPH (R01220, EC 1.5.1.5). Catalysed by methylenetetrahydrofolate dehydrogenase (NADP+) / methenyltetrahydrofolate cyclohydrolase: HPL003_12320, HPL003_24070.
3-Oxopropanoate => Acetyl-CoA. 3-Oxopropanoate + CoA + NAD+ <=> Acetyl-CoA + CO2 + NADH + H+ (R00705, EC 1.2.1.18, 1.2.1.27). Catalysed by malonate-semialdehyde dehydrogenase (acetylating) / methylmalonate-semialdehyde dehydrogenase: HPL003_12850.
3-Oxopropanoate => Acetyl-CoA. 3-Oxopropanoate + CoA + NADP+ <=> Acetyl-CoA + CO2 + NADPH + H+ (R00706, EC 1.2.1.18). Catalysed by malonate-semialdehyde dehydrogenase (acetylating) / methylmalonate-semialdehyde dehydrogenase: HPL003_12850.
D-Ribose 5-phosphate <=> 5-Phospho-alpha-D-ribose 1-diphosphate. ATP + D-Ribose 5-phosphate <=> AMP + 5-Phospho-alpha-D-ribose 1-diphosphate (R01049, EC 2.7.6.1). Catalysed by ribose-phosphate pyrophosphokinase: HPL003_07665.
(Z)-But-2-ene-1,2,3-tricarboxylate <=> (2S,3R)-3-Hydroxybutane-1,2,3-tricarboxylate. (2S,3R)-3-Hydroxybutane-1,2,3-tricarboxylate <=> (Z)-But-2-ene-1,2,3-tricarboxylate + H2O (R04425, EC 4.2.1.99). Catalysed by aconitate hydratase A / 2-methylisocitrate dehydratase: HPL003_11540.
Pyruvate => Acetyl-CoA. Pyruvate + CoA + NAD+ <=> Acetyl-CoA + CO2 + NADH + H+ (R00209, EC 1.2.1.104). Catalysed by pyruvate dehydrogenase E1 component subunit alpha: HPL003_20275; pyruvate dehydrogenase E1 component subunit beta: HPL003_20280; dihydrolipoyl dehydrogenase: HPL003_16435, HPL003_20290, HPL003_23830; pyruvate dehydrogenase E2 component (dihydrolipoyllysine-residue acetyltransferase): HPL003_20285.
Crotonoyl-CoA => Butanoyl-CoA. Butanoyl-CoA + NAD+ <=> Crotonoyl-CoA + NADH + H+ (R01171, EC 1.3.1.44). Catalysed by enoyl-[acyl-carrier protein] reductase / trans-2-enoyl-CoA reductase (NAD+): HPL003_16750, HPL003_27090.
(S)-3-Hydroxybutanoyl-CoA <=> Acetoacetyl-CoA. (S)-3-Hydroxybutanoyl-CoA + NADP+ <=> Acetoacetyl-CoA + NADPH + H+ (R01976, EC 1.1.1.157). Catalysed by 3-hydroxybutyryl-CoA dehydrogenase: HPL003_23185.
2-Oxoglutarate => Succinyl-CoA. 2-Oxoglutarate + CoA + NAD+ <=> Succinyl-CoA + CO2 + NADH + H+ (R08549, EC 1.2.1.105). Catalysed by 2-oxoglutarate dehydrogenase E1 component: HPL003_15375; dihydrolipoyl dehydrogenase: HPL003_16435, HPL003_20290, HPL003_23830; 2-oxoglutarate dehydrogenase E2 component (dihydrolipoamide succinyltransferase): HPL003_15380.
alpha-D-Glucose 6-phosphate <=> beta-D-Fructose 6-phosphate (R02740, EC 5.3.1.9). Catalysed by glucose-6-phosphate isomerase: HPL003_14760.
L-Serine => Ammonia + Pyruvate. L-Serine <=> Pyruvate + Ammonia (R00220, EC 4.3.1.17, 4.3.1.19). Catalysed by L-serine dehydratase: HPL003_02390, HPL003_09605, HPL003_09610; threonine dehydratase: HPL003_11900.
Ammonia => Carbamoyl phosphate. ATP + Ammonia + HCO3- <=> ADP + Carbamoyl phosphate + H2O (R00150, EC 2.7.2.2). Catalysed by carbamate kinase: HPL003_13040, HPL003_26865.
Formate => CO2. Formate + NAD+ <=> H+ + CO2 + NADH (R00519, EC 1.17.1.9). Catalysed by formate dehydrogenase major subunit: HPL003_25990.
D-Gluconic acid => 6-Phospho-D-gluconate. ATP + D-Gluconic acid <=> ADP + 6-Phospho-D-gluconate (R01737, EC 2.7.1.12). Catalysed by gluconokinase: HPL003_09935, HPL003_21930.

## Modules complete in this genome
Serine biosynthesis, glycerate-3P => serine (M00020)
Cysteine biosynthesis, serine => cysteine (M00021)
Formaldehyde assimilation, ribulose monophosphate pathway (M00345)
Citrate cycle, first carbon oxidation, oxaloacetate => 2-oxoglutarate (M00010)
Citrate cycle, second carbon oxidation, 2-oxoglutarate => oxaloacetate (M00011)
Glycolysis, core module involving three-carbon compounds (M00002)
Pentose phosphate pathway (Pentose phosphate cycle) (M00004)
PRPP biosynthesis, ribose-5P => PRPP (M00005)
Pentose phosphate pathway, oxidative phase, glucose-6P => ribulose-5P (M00006)
Glycolysis (Embden-Meyerhof pathway), glucose => pyruvate (M00001)
Pentose phosphate pathway, non-oxidative phase, fructose-6P => ribose-5P (M00007)
Citrate cycle (TCA cycle, Krebs cycle) (M00009)
Glycine cleavage system (M00621)
Phosphate acetyltransferase-acetate kinase pathway, acetyl-CoA => acetate (M00579)
Pentose phosphate pathway, archaea, fructose-6P => ribose-5P (M00580)
CAM (Crassulacean acid metabolism), dark (M00168)
Pyruvate oxidation, pyruvate => acetyl-CoA (M00307)
